A KEGG organism pathway
Organism: Ascidia mentula (solitary sea squirt)
Projected from a reference pathway through KEGG orthologs, so not all of it need apply to this organism.
Only part of this genome's gene assignments is listed here.

Reactions
* 4,4-Dimethyl-5alpha-cholesta-8,14,24-trien-3beta-ol <=> 14-Demethyllanosterol. 14-Demethyllanosterol + NADP+ <=> 4,4-Dimethyl-5alpha-cholesta-8,14,24-trien-3beta-ol + NADPH + H+ (R05639, EC 1.3.1.70). Catalysed by Delta14-sterol reductase (lamin-B receptor): LOC145890734 (145890734).
* OPC8-CoA <=> trans-2-Enoyl-OPC8-CoA. OPC8-CoA + FAD <=> trans-2-Enoyl-OPC8-CoA + FADH2 (R07888, EC 1.3.3.6). Catalysed by acyl-CoA oxidase: LOC145903922 (145903922), LOC145909276 (145909276), LOC145913226 (145913226).
* OPC6-CoA <=> trans-2-Enoyl-OPC6-CoA. OPC6-CoA + FAD <=> trans-2-Enoyl-OPC6-CoA + FADH2 (R07892, EC 1.3.3.6). Catalysed by acyl-CoA oxidase: LOC145903922, LOC145909276, LOC145913226.
* OPC4-CoA <=> trans-2-Enoyl-OPC4-CoA. OPC4-CoA + FAD <=> trans-2-Enoyl-OPC4-CoA + FADH2 (R07896, EC 1.3.3.6). Catalysed by acyl-CoA oxidase: LOC145903922, LOC145909276, LOC145913226.
* Acetyl-CoA <=> Acetoacetyl-CoA. 2 Acetyl-CoA <=> CoA + Acetoacetyl-CoA (R00238, EC 2.3.1.16). Catalysed by acetyl-CoA acyltransferase 2: LOC145905798 (145905798).
* Hydroxypyruvate <=> D-Glycerate. D-Glycerate + NAD+ <=> Hydroxypyruvate + NADH + H+ (R01388, EC 1.1.1.81). Catalysed by glyoxylate/hydroxypyruvate reductase: LOC145895384 (145895384).
* Hydroxypyruvate <=> D-Glycerate. D-Glycerate + NADP+ <=> Hydroxypyruvate + NADPH + H+ (R01392, EC 1.1.1.79, 1.1.1.81). Catalysed by glyoxylate/hydroxypyruvate reductase: LOC145895384.
* Glycine <=> Ammonia. Glycine + Tetrahydrofolate + NAD+ <=> 5,10-Methylenetetrahydrofolate + Ammonia + CO2 + NADH + H+ (R01221, EC 1.4.1.27). Catalysed by dihydrolipoyl dehydrogenase: LOC145903993 (145903993); glycine cleavage system T protein (aminomethyltransferase): LOC145898860 (145898860).
* L-Methionine <=> S-Adenosyl-L-methionine. Orthophosphate + Diphosphate + S-Adenosyl-L-methionine <=> ATP + L-Methionine + H2O (R00177, EC 2.5.1.6). Catalysed by S-adenosylmethionine synthetase: LOC145896104 (145896104).
* Citrate <=> cis-Aconitate. Citrate <=> cis-Aconitate + H2O (R01325, EC 4.2.1.3). Catalysed by aconitate hydratase: LOC145906669 (145906669), LOC145907495 (145907495).
* cis-Aconitate <=> Isocitrate. Isocitrate <=> cis-Aconitate + H2O (R01900, EC 4.2.1.3). Catalysed by aconitate hydratase: LOC145906669, LOC145907495.
* L-Citrulline <=> N-(L-Arginino)succinate. ATP + L-Citrulline + L-Aspartate <=> AMP + Diphosphate + N-(L-Arginino)succinate (R01954, EC 6.3.4.5). Catalysed by argininosuccinate synthase: LOC145912978 (145912978).
* Acetaldehyde <=> Acetate. Acetaldehyde + NAD+ + H2O <=> Acetate + NADH + H+ (R00710, EC 1.2.1.3). Catalysed by aldehyde dehydrogenase family 9 member A1: LOC145913225 (145913225).
* Acetate <=> Acetyl-CoA. ATP + Acetate + CoA <=> AMP + Diphosphate + Acetyl-CoA (R00235, EC 6.2.1.1). Catalysed by acetyl-CoA synthetase: LOC145893856 (145893856), LOC145903785 (145903785).
* Propanoyl-CoA + Acetyl-CoA <=> 2-Methylacetoacetyl-CoA. Propanoyl-CoA + Acetyl-CoA <=> CoA + 2-Methylacetoacetyl-CoA (R00927, EC 2.3.1.16). Catalysed by acetyl-CoA acyltransferase 2: LOC145905798.
* Pyruvate <=> Phosphoenolpyruvate. ATP + Pyruvate <=> ADP + Phosphoenolpyruvate (R00200, EC 2.7.1.40). Catalysed by pyruvate kinase: LOC145912403 (145912403).
* Pyruvate <=> Acetyl-CoA. Pyruvate + CoA + NAD+ <=> Acetyl-CoA + CO2 + NADH + H+ (R00209, EC 1.2.1.104). Catalysed by dihydrolipoyl dehydrogenase: LOC145903993.
* 2-Oxoglutarate <=> Succinyl-CoA. 2-Oxoglutarate + CoA + NAD+ <=> Succinyl-CoA + CO2 + NADH + H+ (R08549, EC 1.2.1.105). Catalysed by dihydrolipoyl dehydrogenase: LOC145903993.
* L-Serine <=> Pyruvate. L-Serine <=> Pyruvate + Ammonia (R00220, EC 4.3.1.19). Catalysed by threonine dehydratase: LOC145905703 (145905703).
* L-Serine <=> L-Cysteine. L-Serine + Hydrogen sulfide <=> L-Cysteine + H2O (R00891, EC 4.2.1.22). Catalysed by cystathionine beta-synthase: LOC145899620 (145899620).
* L-Serine <=> L-Cystathionine. L-Serine + L-Homocysteine <=> L-Cystathionine + H2O (R01290, EC 4.2.1.22). Catalysed by cystathionine beta-synthase: LOC145899620.
* L-Homocysteine <=> L-Methionine. Betaine + L-Homocysteine <=> N,N-Dimethylglycine + L-Methionine (R02821, EC 2.1.1.5). Catalysed by betaine-homocysteine S-methyltransferase: LOC145902112 (145902112), LOC145902360 (145902360), LOC145902900 (145902900).
* ATP + Glycerone <=> ADP + Glycerone phosphate (R01011, EC 2.7.1.29). Catalysed by triose/dihydroxyacetone kinase / FAD-AMP lyase (cyclizing): LOC145897045 (145897045).
* Links D-Glyceraldehyde and D-Glycerate. D-Glyceraldehyde + NAD+ + H2O <=> D-Glycerate + NADH + H+ (R01752, EC 1.2.1.3). Catalysed by aldehyde dehydrogenase family 9 member A1: LOC145913225.
* Phosphatidate <=> 1-Acyl-sn-glycerol 3-phosphate. Phosphatidate + CoA <=> 1-Acyl-sn-glycerol 3-phosphate + Acyl-CoA (R02241, EC 2.3.1.51). Catalysed by lysocardiolipin and lysophospholipid acyltransferase: LOC145910946 (145910946).
* Phosphatidylethanolamine <=> 1,2-Diacyl-sn-glycerol. Phosphatidylethanolamine + H2O <=> 1,2-Diacyl-sn-glycerol + Ethanolamine phosphate (R02052, EC 3.1.4.62). Catalysed by sphingomyelin synthase / ceramide phosphoethanolamine synthase / phosphatidylethanolamine phospholipase C: LOC145894178 (145894178); ceramide phosphoethanolamine synthase / phosphatidylethanolamine phospholipase C: LOC145894115 (145894115).
* D-Glyceraldehyde 3-phosphate <=> Glycerone phosphate (R01015, EC 5.3.1.1). Catalysed by triosephosphate isomerase (TIM): LOC145909238 (145909238).
* 2-Oxoadipate <=> Glutaryl-CoA. 2-Oxoadipate + CoA + NAD+ <=> Glutaryl-CoA + CO2 + NADH + H+ (R01933, EC 1.2.1.-). Catalysed by dihydrolipoyl dehydrogenase: LOC145903993.
* Propanoyl-CoA <=> (S)-Methylmalonyl-CoA. ATP + Propanoyl-CoA + HCO3- <=> ADP + Orthophosphate + (S)-Methylmalonyl-CoA (R01859, EC 6.4.1.3). Catalysed by propionyl-CoA carboxylase beta subunit: LOC145901592 (145901592).
* (S)-Malate <=> Fumarate. (S)-Malate <=> Fumarate + H2O (R01082, EC 4.2.1.2). Catalysed by fumarate hydratase, class II: LOC145912508 (145912508).
* D-Glucose 1-phosphate <=> alpha-D-Glucose 6-phosphate (R00959, EC 5.4.2.2). Catalysed by phosphoglucomutase: LOC145894137 (145894137).
* 6-Phospho-D-gluconate <=> D-Ribulose 5-phosphate. 6-Phospho-D-gluconate + NADP+ <=> D-Ribulose 5-phosphate + CO2 + NADPH + H+ (R01528, EC 1.1.1.44). Catalysed by 6-phosphogluconate dehydrogenase: LOC145902228 (145902228).
* 6-Phospho-D-gluconate <=> D-Ribulose 5-phosphate. 6-Phospho-D-gluconate + NAD+ <=> D-Ribulose 5-phosphate + CO2 + NADH + H+ (R10221, EC 1.1.1.343). Catalysed by 6-phosphogluconate dehydrogenase: LOC145902228.
* D-Glucose 1-phosphate <=> D-Glucose 6-phosphate (R08639, EC 5.4.2.2). Catalysed by phosphoglucomutase: LOC145894137.
* Succinate <=> Succinyl-CoA. GTP + Succinate + CoA <=> GDP + Orthophosphate + Succinyl-CoA (R00432, EC 6.2.1.4). Catalysed by succinyl-CoA synthetase alpha subunit: LOC145898971 (145898971).
* Succinate <=> Succinyl-CoA. ITP + Succinate + CoA <=> IDP + Orthophosphate + Succinyl-CoA (R00727, EC 6.2.1.4). Catalysed by succinyl-CoA synthetase alpha subunit: LOC145898971.
* L-Threonine <=> 2-Oxobutanoate. L-Threonine <=> 2-Oxobutanoate + Ammonia (R00996, EC 4.3.1.19). Catalysed by threonine dehydratase: LOC145905703.
* Xanthosine 5'-phosphate <=> Xanthine. Xanthosine 5'-phosphate + Diphosphate <=> Xanthine + 5-Phospho-alpha-D-ribose 1-diphosphate (R02142, EC 2.4.2.8). Catalysed by hypoxanthine phosphoribosyltransferase: LOC145895656 (145895656).
* Xanthosine 5'-phosphate <=> Xanthosine. Xanthosine 5'-phosphate + H2O <=> Xanthosine + Orthophosphate (R02719, EC 3.1.3.5). Catalysed by 5'-nucleotidase: LOC145905430 (145905430), LOC145913730 (145913730).
* Butanoyl-CoA <=> Crotonoyl-CoA. Butanoyl-CoA + FAD <=> FADH2 + Crotonoyl-CoA (R01175, EC 1.3.3.6). Catalysed by acyl-CoA oxidase: LOC145903922, LOC145909276, LOC145913226.
* Long-chain acyl-CoA <=> Long-chain fatty acid. Long-chain acyl-CoA + H2O <=> Long-chain fatty acid + CoA (R09450, EC 3.1.2.2). Catalysed by acyl-coenzyme A thioesterase 7: LOC145896473 (145896473), LOC145897327 (145897327).
* 5'-Phosphoribosyl-N-formylglycinamide <=> 2-(Formamido)-N1-(5'-phosphoribosyl)acetamidine. ATP + 5'-Phosphoribosyl-N-formylglycinamide + L-Glutamine + H2O <=> ADP + Orthophosphate + 2-(Formamido)-N1-(5'-phosphoribosyl)acetamidine + L-Glutamate (R04463, EC 6.3.5.3). Catalysed by phosphoribosylformylglycinamidine synthase: LOC145914363 (145914363).
* 1,7-Dimethylxanthine <=> 1,7-Dimethyluric acid. 1,7-Dimethylxanthine + Oxygen + H2O <=> 1,7-Dimethyluric acid + Hydrogen peroxide (R07977, EC 1.17.3.2). Catalysed by xanthine dehydrogenase/oxidase: LOC145895044 (145895044), LOC145895340 (145895340), LOC145895378 (145895378), LOC145895718 (145895718), LOC145895740 (145895740), LOC145901717 (145901717), LOC145901735 (145901735).
* Enzyme N6-(dihydrolipoyl)lysine + NAD+ <=> Enzyme N6-(lipoyl)lysine + NADH + H+ (R07618, EC 1.8.1.4). Catalysed by dihydrolipoyl dehydrogenase: LOC145903993.

This pathway is Biosynthesis of secondary metabolites - Ascidia mentula (solitary sea squirt).
KEGG pathway amen01110
Class: Pathway map
